Aminobenzoate degradation in Listeria monocytogenes J0161
Subsystem of Path2Models BMID000000142620, a genome-scale metabolic model of Listeria monocytogenes J0161. It holds 2 reactions and 3 genes.
The model assigns no subsystems; reactions are grouped by the KEGG pathway of their KEGG reaction, so a group may be only a fragment of its pathway. Arrows are two-way because the pipeline did not curate directions.

1. Benzoyl phosphate phosphohydrolase, EC 3.6.1.7
   H2O + Benzoyl phosphate <-> 2 H(+) + benzoate + phosphate  (intracellular)
   Genes: LMOG_00323

2. Acylamide aminohydrolase, EC 3.5.1.13, 3.5.1.4, 3.5.5.1
   H2O + benzamide <-> NH4(+) + benzoate  (intracellular)
   Genes: LMOG_00884 or LMOG_01909